Path2Models BMID000000142469: Pantothenate and CoA biosynthesis
Organism: Chlamydia psittaci M56
3 reactions and 3 genes.
The model assigns no subsystems; reactions are grouped by the KEGG pathway of their KEGG reaction, so a group may be only a fragment of its pathway. Arrows are two-way because the pipeline did not curate directions.

1. ATP:dephospho-CoA 3'-phosphotransferase (MNXR1772_i), EC 2.7.1.24
   H(+) + CoA + ADP <-> ATP + 3'-dephospho-CoA(2-)  (intracellular)
   Genes: B602_0144

2. CoA:apo-[acyl-carrier-protein] pantetheinephosphotransferase (MNXR35618_i), EC 2.7.8.-, 2.7.8.7
   CoA + apo-[acyl-carrier protein] <-> adenosine 3',5'-bisphosphate + holo-[acyl-carrier protein]  (intracellular)
   Genes: B602_0511

3. L-Valine:2-oxoglutarate aminotransferase (MNXR32586_i), EC 2.6.1.42, 2.6.1.6
   3-methyl-2-oxobutanoate + L-glutamate <-> L-valine zwitterion + 2-oxoglutarate  (intracellular)
   Genes: B602_0905

Genes: B602_0144, B602_0511, B602_0905